Starch and sucrose metabolism in Bacillus clausii (strain KSM-K16)
Subsystem of Path2Models BMID000000140784, a genome-scale metabolic model of Bacillus clausii (strain KSM-K16). It holds 24 reactions and 36 genes.
The model assigns no subsystems; reactions are grouped by the KEGG pathway of their KEGG reaction, so a group may be only a fragment of its pathway. Arrows are two-way because the pipeline did not curate directions.

- beta-D-fructofuranose 6-phosphate(2-) <=> alpha-D-glucose 6-phosphate(2-) in the intracellular. alpha-D-Glucose 6-phosphate ketol-isomerase (EC 5.3.1.9), encoded by ABC2906 or MetaCyc_GHMP_2988_MONOMER. KEGG R02740.
- alpha-D-glucose 6-phosphate(2-) <=> alpha-D-glucose 1-phosphate(2-) in the intracellular. alpha-D-Glucose 1-phosphate 1,6-phosphomutase (EC 5.4.2.10, 5.4.2.2, 5.4.2.5, 5.4.2.6, 5.4.2.8), encoded by ABC1499 or MetaCyc_GHMP_277_MONOMER. KEGG R00959.
- H(+) + diphosphate(3-) + UDP-D-glucose(2-) <=> H(+) + UTP (3-) + alpha-D-glucose 1-phosphate(2-) in the intracellular. UTP:alpha-D-glucose-1-phosphate uridylyltransferase (EC 2.7.7.9), encoded by ABC3098 or ABC3698 or MetaCyc_GHMP_3180_MONOMER or MetaCyc_GHMP_3780_MONOMER. KEGG R00289.
- H(+) + alpha-D-glucose 6-phosphate(2-) + ADP <=> ATP + alpha-D-glucose in the intracellular. ATP:alpha-D-glucose 6-phosphotransferase (EC 2.7.1.1, 2.7.1.2), encoded by ABC1731. KEGG R01786.
- sucrose + H2O <=> beta-D-fructofuranose + alpha-D-glucose in the intracellular. sucrose alpha-glucohydrolase (EC 3.2.1.20, 3.2.1.21, 3.2.1.22, 3.2.1.26, 3.2.1.48), encoded by ABC0298 or ABC1455 or ABC3115 or ABC3765 or MetaCyc_GHMP_1518_MONOMER or MetaCyc_GHMP_3197_MONOMER or MetaCyc_GHMP_3846_MONOMER. KEGG R00802, R06088.
- H2O + D-glucoside <=> a primary alcohol + alpha-D-glucose in the intracellular. D-Glucoside glucohydrolase (EC 3.2.1.21), encoded by ABC1454. KEGG R03527.
- maltose + H2O <=> 2 alpha-D-glucose in the intracellular. maltose glucohydrolase (EC 3.2.1.20), encoded by ABC0298. KEGG R00028, R06084.
- H2O + alpha-D-glucose 6-phosphate(2-) <=> phosphate + alpha-D-glucose in the intracellular. alpha-D-Glucose 6-phosphate phosphohydrolase (EC 3.1.3.9), encoded by ABC1731. KEGG R01788.
- H(+) + ADP + beta-D-fructofuranose 6-phosphate(2-) <=> beta-D-fructofuranose + ATP in the intracellular. ATP:D-fructose 6-phosphotransferase (EC 2.7.1.1, 2.7.1.4), encoded by ABC3225. KEGG R00760, R00867.
- H2O + Sucrose 6-phosphate <=> beta-D-fructofuranose + alpha-D-glucose 6-phosphate(2-) in the intracellular. Sucrose 6-phosphate fructohydrolase (EC 3.2.1.26, 3.2.1.-), encoded by ABC1455 or ABC3115 or ABC3765. KEGG R03921.
- H2O + UDP-D-glucose(2-) + 2 NAD(+) <=> 3 H(+) + 2 NADH(2-) + UDP-alpha-D-glucuronate(3-) in the intracellular. UDP-glucose:NAD+ 6-oxidoreductase (EC 1.1.1.22), encoded by ABC3167 or ABC3686 or MetaCyc_GHMP_3249_MONOMER or MetaCyc_GHMP_3768_MONOMER. KEGG R00286.
- H2O + alpha,alpha-trehalose 6-phosphate(2-) <=> D-glucopyranose + beta-D-glucose 6-phosphate(2-) in the intracellular. alpha,alpha-Trehalose-6-phosphate phosphoglucohydrolase (EC 3.2.1.122, 3.2.1.93), encoded by ABC2078 or ABC3581 or ABC1264. KEGG R00837, R06113.
- H2O + maltose 6'-phosphate(2-) <=> D-glucopyranose + beta-D-glucose 6-phosphate(2-) in the intracellular. Maltose-6'-phosphate 6-phosphoglucohydrolase (EC 3.2.1.122), encoded by ABC2078 or ABC3581. KEGG R00838, R06115.
- beta-D-glucose 1-phosphate(2-) <=> beta-D-glucose 6-phosphate(2-) in the intracellular. beta-D-Glucose 1-phosphate 1,6-phosphomutase (EC 5.4.2.6), no gene assigned. KEGG R02728.
- maltose <=> D-glucopyranose + linear maltodextrin in the intracellular. 1,4-alpha-D-Glucan:1,4-alpha-D-glucan 4-alpha-D-glycosyltransferase (EC 2.4.1.25), encoded by ABC0298. KEGG R05196, R06069.
- 2 H(+) + Sucrose 6-phosphate + Protein histidine <=> sucrose + Protein N(pi)-phospho-L-histidine in the intracellular. protein-Npi-phospho-L-histidine:sugar phosphotransferase (EC 2.7.1.69), encoded by ABC0312 or ABC1453 or ABC3764. KEGG R00811.
- 2 H(+) + alpha,alpha-trehalose 6-phosphate(2-) + Protein histidine <=> alpha,alpha-trehalose + Protein N(pi)-phospho-L-histidine in the intracellular. R02780 (EC 2.7.1.69), encoded by ABC1263 or ABC1773. KEGG R02780, R06229.
- 2 H(+) + maltose 6'-phosphate(2-) + Protein histidine <=> maltose + Protein N(pi)-phospho-L-histidine in the intracellular. Protein-N(pai)-phosphohistidine:sugar N(pai)-phosphotransferase (EC 2.7.1.69), encoded by ABC0713 or ABC1773. KEGG R04111, R06236.
- H2O + Cellulose <=> beta-D-glucose + Cellulose in the intracellular. 1,4-beta-D-Glucan glucohydrolase (EC 3.2.1.21), encoded by ABC1454. KEGG R02887, R06077.
- H2O + cellobiose <=> 2 beta-D-glucose in the intracellular. cellobiose glucohydrolase (EC 3.2.1.21), encoded by ABC1454. KEGG R00026.
- H2O + Cellulose <=> cellobiose + Cellulose in the intracellular. 1,4-(1,3;1,4)-beta-D-Glucan 4-glucanohydrolase (EC 3.2.1.4, 3.2.1.91), encoded by ABC3362. KEGG R02886.
- H2O + 1,4-beta-D-Xylan <=> D-xylose + 1,4-beta-D-Xylan in the intracellular. D-xylose xylohydrolase (EC 3.2.1.37), encoded by ABC0554 or ABC1148. KEGG R01433, R06203.
- starch <=> starch + H2O in the intracellular. 1,4-alpha-D-Glucan glucanohydrolase (EC 3.2.1.1), encoded by ABC1611. KEGG R02108, R06209.
- H2O + Levan <=> Levan in the intracellular. 2,6-beta-D-Fructan fructanohydrolase (EC 3.2.1.65), encoded by ABC3116. KEGG R05624, R06206.